Path2Models BMID000000140208: Arginine and proline metabolism
Organism: Yersinia pseudotuberculosis serotype O:3 (strain YPIII)
52 reactions and 40 genes.
The model assigns no subsystems; reactions are grouped by the KEGG pathway of their KEGG reaction, so a group may be only a fragment of its pathway. Arrows are two-way because the pipeline did not curate directions.

1. Urea amidohydrolase (MNXR5297_i), EC 3.5.1.5
   2 H(+) + urea + H2O <=> CO(2) + 2 NH4(+)  (intracellular)
   Genes: YPK_1131 or YPK_1132 or YPK_1133

2. S-adenosyl-L-methionine carboxy-lyase [(5-deoxy-5-adenosyl)(3-aminopropyl)methylsulfonium-forming] (MNXR484_i), EC 4.1.1.50
   H(+) + S-adenosyl-L-methionine <=> CO(2) + S-adenosylmethioninaminium  (intracellular)
   Genes: YPK_3483

3. S-adenosylmethioninamine:putrescine 3-aminopropyltransferase (MNXR4892_i), EC 2.5.1.16
   H(+) + spermidine(3+) + 5'-S-methyl-5'-thioadenosine <=> putrescine + S-adenosylmethioninaminium  (intracellular)
   Genes: YPK_3482

4. S-adenosylmethioninamine:spermidine 3-aminopropyltransferase (MNXR4895_i), EC 2.5.1.16, 2.5.1.22
   H(+) + 5'-S-methyl-5'-thioadenosine + spermine(4+) <=> spermidine(3+) + S-adenosylmethioninaminium  (intracellular)
   Genes: YPK_3482

5. N-Carbamoylputrescine amidohydrolase (MNXR6619_i), EC 3.5.1.53
   2 H(+) + N-carbamoylputrescinium(1+) + H2O <=> putrescine + CO(2) + NH4(+)  (intracellular)
   Genes: YPK_0835

6. L-arginine carboxy-lyase (agmatine-forming) (MNXR778_i), EC 4.1.1.19
   H(+) + L-argininium(1+) <=> CO(2) + agmatinium(2+)  (intracellular)
   Genes: YPK_0845 or YPK_2860

7. Agmatine iminohydrolase (MNXR6639_i), EC 3.5.3.12
   H2O + agmatinium(2+) <=> N-carbamoylputrescinium(1+) + NH4(+)  (intracellular)
   Genes: YPK_0834

8. L-Glutamate:NADP+ oxidoreductase (deaminating) (MNXR33333_i), EC 1.4.1.13, 1.4.1.2, 1.4.1.3, 1.4.1.4
   H2O + NADP(+) + L-glutamate <=> H(+) + NH4(+) + 2-oxoglutarate + NADPH  (intracellular)
   Genes: YPK_0119 or YPK_0529 or YPK_0530 or YPK_2650

9. N2-Acetyl-L-ornithine:2-oxoglutarate aminotransferase (MNXR30610_i), EC 2.6.1.11
   2-oxoglutarate + N(2)-acetyl-L-ornithine zwitterion <=> 2-acetamido-5-oxopentanoate + L-glutamate  (intracellular)
   Genes: YPK_0245

10. N-acetyl-L-glutamate-5-semialdehyde:NADP+ 5-oxidoreductase (phosphrylating) (MNXR571_i), EC 1.2.1.38
   H(+) + N-acetyl-L-gamma-glutamyl phosphate(3-) + NADPH <=> 2-acetamido-5-oxopentanoate + NADP(+) + phosphate  (intracellular)
   Genes: YPK_4089

11. (S)-1-pyrroline-5-carboxylate:NADP+ oxidoreductase (MNXR32829_i), EC 1.5.1.12
   2 H2O + (S)-1-pyrroline-5-carboxylate + NADP(+) <=> H(+) + NADPH + L-glutamate  (intracellular)
   Genes: YPK_2369

12. L-Glutamate:ammonia ligase (ADP-forming) (MNXR32767_i), EC 6.3.1.2
   H(+) + L-glutamine zwitterion + ADP + phosphate <=> NH4(+) + ATP + L-glutamate  (intracellular)
   Genes: YPK_4189 or YPK_0823 or YPK_2254

13. L-Glutamine amidohydrolase (MNXR32746_i), EC 1.4.1.13, 1.4.7.1, 3.5.1.2, 3.5.1.38, 4.3.3.6, 6.3.5.4, 6.3.5.5
   H2O + L-glutamine zwitterion <=> NH4(+) + L-glutamate  (intracellular)
   Genes: YPK_0823 or YPK_2254 or YPK_4189

14. (S)-1-pyrroline-5-carboxylate:NAD+ oxidoreductase (MNXR32068_i), EC 1.5.1.-, 1.5.1.12
   2 H2O + (S)-1-pyrroline-5-carboxylate + NAD(+) <=> H(+) + NADH(2-) + L-glutamate  (intracellular)
   Genes: YPK_2369

15. acetyl-CoA:L-glutamate N-acetyltransferase (MNXR30582_i), EC 2.1.4.1, 2.3.1.1
   H(+) + CoA + N-acetyl-L-glutamate(2-) <=> acetyl-CoA(4-) + L-glutamate  (intracellular)
   Genes: YPK_1045

16. acetyl-CoA:putrescine N-acetyltransferase (MNXR4515_i), EC 2.3.1.57
   H(+) + N-acetylputrescinium + CoA <=> putrescine + acetyl-CoA(4-)  (intracellular)
   Genes: YPK_1349

17. L-ornithine carboxy-lyase (putrescine-forming) (MNXR3986_i), EC 4.1.1.17
   H(+) + L-ornithinium(1+) <=> putrescine + CO(2)  (intracellular)
   Genes: YPK_0811

18. N2-succinyl-L-arginine iminohydrolase (decarboxylating) (MNXR4763_i), EC 2.6.1.69, 3.5.3.23
   2 H(+) + N(2)-(3-carboxylatopropionyl)-L-arginine(1-) + 2 H2O <=> N(2)-succinyl-L-ornithinate(1-) + CO(2) + 2 NH4(+)  (intracellular)
   Genes: YPK_2226

19. L-ornithine ammonia-lyase (cyclizing; L-proline-forming) (MNXR3985_i), EC 4.3.1.12
   L-ornithinium(1+) <=> L-proline + NH4(+)  (intracellular)
   Genes: YPK_0007

20. Creatinine iminohydrolase (MNXR5481_i), EC 3.5.4.1, 3.5.4.21
   H(+) + creatinine + H2O <=> NH4(+) + N-methylhydantoin  (intracellular)
   Genes: YPK_0237

21. L-glutamate:NAD+ oxidoreductase (deaminating) (MNXR32818_i), EC 1.4.1.2, 1.4.1.3, 1.4.1.4
   H2O + NAD(+) + L-glutamate <=> H(+) + NADH(2-) + NH4(+) + 2-oxoglutarate  (intracellular)
   Genes: YPK_0119 or YPK_0529 or YPK_0530 or YPK_2650

22. L-erythro-4-hydroxyglutamate:2-oxoglutarate aminotransferase (MNXR59766_i), EC 2.6.1.1, 2.6.1.23
   2-oxoglutarate + 4-hydroxy-L-glutamate(1-) <=> L-glutamate + D-4-hydroxy-2-oxoglutarate  (intracellular)
   Genes: YPK_2650

23. D-4-Hydroxy-2-oxoglutarate glyoxylate-lyase (MNXR56317_i), EC 4.1.1.3, 4.1.2.14, 4.1.3.16
   pyruvate + glyoxylate <=> D-4-hydroxy-2-oxoglutarate  (intracellular)
   Genes: YPK_2132

24. D-Aspartate:2-oxoglutarate aminotransferase (MNXR59767_i), EC 2.6.1.21
   4-hydroxy-L-glutamate(1-) + oxaloacetate <=> D-4-hydroxy-2-oxoglutarate + D-aspartate(1-)  (intracellular)
   Genes: YPK_2650

25. N2-succinyl-L-ornithine:2-oxoglutarate 5-aminotransferase (MNXR32423_i), EC 2.6.1.81
   N(2)-succinyl-L-ornithinate(1-) + 2-oxoglutarate <=> N-succinyl-L-glutamic 5-semialdehyde(2-) + L-glutamate  (intracellular)
   Genes: YPK_2229

26. N-succinyl-L-glutamate amidohydrolase (MNXR32394_i), EC 3.5.1.96
   succinate(2-) + L-glutamate <=> N-(3-carboxylatopropanoyl)-L-glutamate(3-) + H2O  (intracellular)
   Genes: YPK_2225

27. N-succinyl-L-glutamate 5-semialdehyde:NAD+ oxidoreductase (MNXR4831_i), EC 1.2.1.71
   2 H(+) + NADH(2-) + N-(3-carboxylatopropanoyl)-L-glutamate(3-) <=> N-succinyl-L-glutamic 5-semialdehyde(2-) + H2O + NAD(+)  (intracellular)
   Genes: YPK_2227

28. L-Proline:NAD+ 5-oxidoreductase (MNXR4062_i), EC 1.5.1.2, 1.5.99.8
   H(+) + H(+) + NADH(2-) + (S)-1-pyrroline-5-carboxylate <=> L-proline + NAD(+)  (intracellular)
   Genes: YPK_0831 or YPK_2369

29. trans-4-Hydroxy-L-proline:NAD+ 5-oxidoreductase (MNXR3011_i), EC 1.5.1.12, 1.5.1.2
   H(+) + H(+) + NADH(2-) + 1-pyrroline-3-hydroxy-5-carboxylate <=> NAD(+) + trans-4-hydroxy-L-proline zwitterion  (intracellular)
   Genes: YPK_0831

30. trans-4-Hydroxy-L-proline:NADP+ 5-oxidoreductase (MNXR3012_i), EC 1.5.1.12, 1.5.1.2
   H(+) + H(+) + NADPH + 1-pyrroline-3-hydroxy-5-carboxylate <=> NADP(+) + trans-4-hydroxy-L-proline zwitterion  (intracellular)
   Genes: YPK_0831

31. trans-4-Hydroxy-L-proline:(acceptor) oxidoreductase (MNXR59472_i), EC 1.5.-.-, 1.5.1.12, 1.5.99.8
   H(+) + FADH2 + 1-pyrroline-3-hydroxy-5-carboxylate <=> trans-4-hydroxy-L-proline zwitterion + FAD  (intracellular)
   Genes: YPK_0831

32. L-Proline:NADP+ 5-oxidoreductase (MNXR55820_i), EC 1.5.1.2
   2 H(+) + (S)-1-pyrroline-5-carboxylate + NADPH <=> L-proline + NADP(+)  (intracellular)
   Genes: YPK_0831 or YPK_2369

33. L-1-Pyrroline-3-hydroxy-5-carboxylate:NADP+ oxidoreductase (MNXR26535_i), EC 1.5.1.12
   2 H2O + NADP(+) + 1-pyrroline-3-hydroxy-5-carboxylate <=> H(+) + 4-hydroxy-L-glutamate(1-) + NADPH  (intracellular)
   Genes: YPK_2369

34. L-1-Pyrroline-3-hydroxy-5-carboxylate:NAD+ oxidoreductase (MNXR26532_i), EC 1.5.1.-, 1.5.1.12
   2 H2O + NAD(+) + 1-pyrroline-3-hydroxy-5-carboxylate <=> H(+) + NADH(2-) + 4-hydroxy-L-glutamate(1-)  (intracellular)
   Genes: YPK_2369

35. L-erythro-4-Hydroxyglutamate:NAD+ oxidoreductase (MNXR54919_i), EC 1.5.1.12, 1.5.99.8
   H2O + L-4-hydroxyglutamate semialdehyde + NAD(+) <=> 2 H(+) + NADH(2-) + 4-hydroxy-L-glutamate(1-)  (intracellular)
   Genes: YPK_2369

36. L-Glutamate 5-semialdehyde:NAD+ oxidoreductase (MNXR32297_i), EC 1.5.1.12
   H2O + L-glutamic 5-semialdehyde zwitterion + NAD(+) <=> 2 H(+) + NADH(2-) + L-glutamate  (intracellular)
   Genes: YPK_2369

37. ATP:L-glutamate 5-phosphotransferase (MNXR32778_i), EC 2.7.2.11
   ATP + L-glutamate <=> L-gamma-glutamyl phosphate(2-) + ADP  (intracellular)
   Genes: YPK_3288

38. L-glutamate-5-semialdehyde:NADP+ 5-oxidoreductase (phosphorylating) (MNXR2454_i), EC 1.2.1.41
   H(+) + L-gamma-glutamyl phosphate(2-) + NADPH <=> L-glutamic 5-semialdehyde zwitterion + NADP(+) + phosphate  (intracellular)
   Genes: YPK_3287

39. 4-Aminobutyraldehyde:NAD+ oxidoreductase (MNXR14923_i), EC 1.2.1.3
   H2O + 4-ammoniobutanal + NADP(+) <=> 2 H(+) + 4-aminobutanoate + NADPH  (intracellular)
   Genes: YPK_1974

40. 4-aminobutanal:NAD+ 1-oxidoreductase (MNXR337_i), EC 1.2.1.-, 1.2.1.19, 1.2.1.3
   H2O + 4-ammoniobutanal + NAD(+) <=> 2 H(+) + NADH(2-) + 4-aminobutanoate  (intracellular)
   Genes: YPK_1974

41. N4-Acetylaminobutanal:NAD+ oxidoreductase (MNXR3689_i), EC 1.2.1.3
   2 H(+) + NADH(2-) + 4-acetamidobutanoate <=> 4-acetamidobutanal + H2O + NAD(+)  (intracellular)
   Genes: YPK_1974

42. N2-Acetyl-L-ornithine:L-glutamate N-acetyltransferase (MNXR33559_i), EC 2.3.1.35
   L-ornithinium(1+) + N-acetyl-L-glutamate(2-) <=> N(2)-acetyl-L-ornithine zwitterion + L-glutamate  (intracellular)
   Genes: YPK_4090

43. N2-Acetyl-L-ornithine amidohydrolase (MNXR437_i), EC 3.5.1.14, 3.5.1.16
   H2O + N(2)-acetyl-L-ornithine zwitterion <=> L-ornithinium(1+) + acetate  (intracellular)
   Genes: YPK_4090

44. Carbamoyl-phosphate:L-ornithine carbamoyltransferase (MNXR3940_i), EC 2.1.3.3
   H(+) + L-citrulline zwitterion + phosphate <=> L-ornithinium(1+) + carbamoyl phosphate(2-)  (intracellular)
   Genes: YPK_3684

45. N-acetyl-L-citrulline amidohydrolase (MNXR8886_i), EC 3.5.1.16, 3.5.1.-
   H2O + N-acetyl-L-citrullinate <=> L-citrulline zwitterion + acetate  (intracellular)
   Genes: YPK_4090

46. N-Acetylputrescine acetylhydrolase (MNXR6538_i), EC 3.5.1.62
   putrescine + acetate <=> N-acetylputrescinium + H2O  (intracellular)
   Genes: YPK_1349

47. L-Citrulline:L-aspartate ligase (AMP-forming) (MNXR783_i), EC 6.3.4.5
   H(+) + diphosphate(3-) + AMP + (N(omega)-L-arginino)succinate(1-) <=> L-citrulline zwitterion + ATP + L-aspartate(1-)  (intracellular)
   Genes: YPK_2505

48. L-proline:(acceptor) oxidoreductase (MNXR56693_i), EC 1.5.99.8
   H(+) + AH2 + (S)-1-pyrroline-5-carboxylate <=> L-proline + an oxidized electron acceptor  (intracellular)
   Genes: YPK_2369 or YPK_0831

49. R00135 (MNXR59113_i), EC 3.4.11.5
   H2O + a peptide <=> L-proline + a peptide  (intracellular)
   Genes: YPK_2440

50. ATP:N-acetyl-L-glutamate 5-phosphotransferase (MNXR382_i), EC 2.7.2.8
   ATP + N-acetyl-L-glutamate(2-) <=> N-acetyl-L-gamma-glutamyl phosphate(3-) + ADP  (intracellular)
   Genes: YPK_4088

51. succinyl-CoA:L-arginine N2-succinyltransferase (MNXR879_i), EC 2.3.1.109
   H(+) + CoA + N(2)-(3-carboxylatopropionyl)-L-arginine(1-) <=> L-argininium(1+) + succinyl-CoA(5-)  (intracellular)
   Genes: YPK_2228

52. 2-(Nomega-L-arginino)succinate arginine-lyase (fumarate-forming) (MNXR782_i), EC 4.3.2.1
   L-argininium(1+) + fumarate(2-) <=> (N(omega)-L-arginino)succinate(1-)  (intracellular)
   Genes: YPK_4087

Genes: YPK_1131, YPK_1132, YPK_1133, YPK_2505, YPK_4087, YPK_0119, YPK_0529, YPK_0530, YPK_2650, YPK_4189, YPK_0823, YPK_2254, YPK_2369, YPK_3482, YPK_3483, YPK_3684, YPK_1045, YPK_4088, YPK_4089, YPK_0245, YPK_4090, YPK_0831, YPK_2440, YPK_2132, YPK_0845, YPK_2860, YPK_0834, YPK_0835, YPK_2228, YPK_2226, YPK_2229, YPK_2227, YPK_2225, YPK_0811, YPK_3288, YPK_3287, YPK_1974, YPK_1349, YPK_0007, YPK_0237